flavin biosynthesis I (bacteria and plants) in an organism or community that the file does not name
Subsystem of output_orthofinder_from_UTI89 (PaulineGHG/aucomana), a genome-scale metabolic model of an organism or community that the file does not name. It holds 6 reactions and 6 genes.

1. 3,4-dihydroxy-2-butanone 4-phosphate synthase (DIOHBUTANONEPSYN-RXN)
   D-ribulose 5-phosphate => H+ + formate + 1-deoxy-L-glycero-tetrulose 4-phosphate  (cytosol)
   Genes: ECIAI1_3189

2. 3,4-dihydroxy-2-butanone 4-phosphate synthase (GTP-CYCLOHYDRO-II-RXN)
   3 H2O + GTP => 2 H+ + diphosphate + 2,5-diamino-6-(5-phospho-D-ribosylamino)pyrimidin-4(3H)-one + formate  (cytosol)
   Genes: (ECIAI1_3189) or (ECIAI1_1300)

3. diaminohydroxyphosphoribosylaminopyrimidine deaminase; 5-amino-6-(5-phosphoribosylamino)uracil reductase (RIBOFLAVINSYNDEAM-RXN)
   H+ + H2O + 2,5-diamino-6-(5-phospho-D-ribosylamino)pyrimidin-4(3H)-one => 5-amino-6-(5-phospho-D-ribosylamino)uracil + ammonium  (cytosol)
   Genes: ECIAI1_0414

4. diaminohydroxyphosphoribosylaminopyrimidine deaminase; 5-amino-6-(5-phosphoribosylamino)uracil reductase (RIBOFLAVINSYNREDUC-RXN)
   5-amino-6-(5-phospho-D-ribosylamino)uracil + NADPH + H+ => 5-amino-6-(5-phospho-D-ribitylamino)uracil + NADP+  (cytosol)
   Genes: ECIAI1_0414

5. riboflavin synthase beta chain (RIBOFLAVIN-SYN-RXN)
   H+ + 2 6,7-dimethyl-8-(1-D-ribityl)lumazine => 5-amino-6-(D-ribitylamino)uracil + riboflavin  (cytosol)
   Genes: (ECIAI1_0415) or (ECIAI1_1714)

6. riboflavin biosynthesis protein RibF; riboflavin kinase (flavokinase) (RIBOFLAVINKIN-RXN)
   riboflavin + ATP => FMN + ADP + H+  (cytosol)
   Genes: ECIAI1_0026